Alternate Carbon Metabolism in Escherichia coli str. K-12 substr. MG1655
Subsystem of E. coli pyk5h (JBEI/jqmm), a genome-scale metabolic model of Escherichia coli str. K-12 substr. MG1655. It holds 130 reactions and 128 genes.

1. 2-dehydro-D-gluconate reductase (NADH) (2DGLCNRx)
   2 Dehydro D gluconate + H + Nicotinamide adenine dinucleotide reduced => D Gluconate + NAD+  (cytosol)
   Genes: ghrB

2. 5-dehydro-D-gluconate reductase (5DGLCNR), EC 1.1.1, 1.1.1.69
   5 Dehydro D gluconate + H + Nicotinamide adenine dinucleotide phosphate reduced <=> D Gluconate + NADP+  (cytosol)
   Genes: idnO

3. Gluconokinase (GNK), EC 2.7.1.12
   ATP + D Gluconate => 6 Phospho D gluconate + ADP + H  (cytosol)
   Genes: idnK or gntK

4. 2-dehydro-D-gluconate reductase (NADPH) (2DGLCNRy), EC 1.1.1.215
   2 Dehydro D gluconate + H + Nicotinamide adenine dinucleotide phosphate reduced => D Gluconate + NADP+  (cytosol)
   Genes: ghrB

5. 3-hydroxycinnamate hydroxylase (3HCINNMH), EC 1.14.13.127
   3 hydroxycinnamic acid + H + Nicotinamide adenine dinucleotide reduced + O2 => 2 3 dihydroxicinnamic acid + H2O + NAD+  (cytosol)
   Genes: mhpA

6. 2,3-dihydroxycinnamate 1,2-dioxygenase (DHCINDO), EC 1.13.11.16
   2 3 dihydroxicinnamic acid + O2 => 2 hydroxy 6 ketononatrienedioate  (cytosol)
   Genes: mhpB

7. 2-hydroxy-6-ketononotrienedioate hydrolase (HKNTDH), EC 3.7.1.14
   H2O + 2 hydroxy 6 ketononatrienedioate => Fumarate + 2 H + 2 Oxopent 4 enoate  (cytosol)
   Genes: mhpC

8. 2-oxopent-4-enoate hydratase (OP4ENH), EC 4.2.1.80
   H2O + 2 Oxopent 4 enoate => 4 Hydroxy 2 oxopentanoate  (cytosol)
   Genes: mhpD

9. 4-hydroxy-2-oxopentanoate aldolase (HOPNTAL), EC 4.1.2, 4.1.2.n4, 4.1.3.39
   4 Hydroxy 2 oxopentanoate => Acetaldehyde + Pyruvate  (cytosol)
   Genes: mhpE

10. ACALDi
   Acetaldehyde + CoA + NAD+ => Acetyl CoA + H + Nicotinamide adenine dinucleotide reduced  (cytosol)
   Genes: mhpF

11. Acetyl-CoA:acetoacetyl-CoA transferase (ACACCT), EC 2.8.3.8, 2.8.3.9
   Acetoacetate + Acetyl CoA => Acetoacetyl CoA + Acetate  (cytosol)
   Genes: atoD and atoA

12. Acetyl-CoA:butyrate-CoA transferase (BUTCT), EC 2.8.3.8
   Acetyl CoA + Butyrate n C40 => Acetate + Butanoyl CoA  (cytosol)
   Genes: atoD and atoA

13. Fatty acid oxidation (Butanoyl-CoA ) (FAO4)
   Butanoyl CoA + FAD + H2O + NAD+ => Acetoacetyl CoA + FADH2 + H + Nicotinamide adenine dinucleotide reduced  (cytosol)
   Genes: fadB and fadE

14. Aldehyde dehydrogenase (acetaldehyde, NAD) (ALDD2x), EC 1.2.1.3, 1.2.1.5
   Acetaldehyde + H2O + NAD+ => Acetate + 2 H + Nicotinamide adenine dinucleotide reduced  (cytosol)
   Genes: puuC

15. 2-dehydro-3-deoxy-6-phosphogalactonate aldolase (DDPGALA), EC 4.1.2.21, 4.1.2.55
   2 Dehydro 3 deoxy D galactonate 6 phosphate <=> Glyceraldehyde 3 phosphate + Pyruvate  (cytosol)
   Genes: b3692

16. Tagatose-bisphosphate aldolase (TGBPA), EC 4.1.2.40
   D Tagatose 1 6 biphosphate <=> Dihydroxyacetone phosphate + Glyceraldehyde 3 phosphate  (cytosol)
   Genes: (kbaZ and kbaY) or (gatZ and gatY)

17. L-fuculose 1-phosphate aldolase (FCLPA), EC 4.1.2.17
   L Fuculose 1 phosphate <=> Dihydroxyacetone phosphate + L Lactaldehyde  (cytosol)
   Genes: fucA or ygbL

18. Glycerol-3-phosphate dehydrogenase (NADP) (G3PD2), EC 1.1.1.94
   Glycerol 3 phosphate + NADP+ <=> Dihydroxyacetone phosphate + H + Nicotinamide adenine dinucleotide phosphate reduced  (cytosol)
   Genes: gpsA

19. Rhamnulose-1-phosphate aldolase (RMPA), EC 4.1.2.19
   L Rhamnulose 1 phosphate <=> Dihydroxyacetone phosphate + L Lactaldehyde  (cytosol)
   Genes: rhaD

20. LCAD
   H2O + L Lactaldehyde + NAD+ <=> 2 H + L Lactate + Nicotinamide adenine dinucleotide reduced  (cytosol)
   Genes: aldA or aldB or frmA or puuC

21. Lactaldehyde dehydrogenase (LCADi), EC 1.2.1.22
   H2O + L Lactaldehyde + NAD+ => 2 H + L Lactate + Nicotinamide adenine dinucleotide reduced  (cytosol)
   Genes: adhE

22. Lacaldehyde reductase (S-propane-1,2-diol forming) (LCARS), EC 1.1.1.77
   H + L Lactaldehyde + Nicotinamide adenine dinucleotide reduced <=> S Propane 1 2 diol + NAD+  (cytosol)
   Genes: fucO

23. Methylisocitrate lyase (MCITL2), EC 4.1.3.30
   methylisocitrate <=> Pyruvate + Succinate  (cytosol)
   Genes: prpB

24. Propanoyl-CoA: succinate CoA-transferase (PPCSCT), EC 2.8.3.1
   Propanoyl CoA + Succinate => Propionate n C30 + Succinyl CoA  (cytosol)
   Genes: scpC

25. Acetate-CoA ligase (ADP-forming) (ACCOAL), EC 6.2.1.13
   ATP + CoA + Propionate n C30 => ADP + Phosphate + Propanoyl CoA  (cytosol)
   Genes: prpE

26. 2-methylcitrate synthase (MCITS), EC 2.3.3.5
   H2O + Oxaloacetate + Propanoyl CoA => 2 Methylcitrate + CoA + H  (cytosol)
   Genes: prpC

27. 2-methylcitrate dehydratase (MCITD), EC 4.2.1.79
   2 Methylcitrate => cis 2 Methylaconitate + H2O  (cytosol)
   Genes: prpD

28. MICITD
   cis 2 Methylaconitate + H2O => methylisocitrate  (cytosol)
   Genes: acnA or acnB

29. Phosphate acetyltransferase (PTA2), EC 2.3.1.222, 2.3.1.8
   Phosphate + Propanoyl CoA => CoA + Propanoyl phosphate  (cytosol)
   Genes: pta

30. Propionate kinase (PPAKr), EC 2.7.2.15
   ADP + Propanoyl phosphate <=> ATP + Propionate n C30  (cytosol)
   Genes: tdcD

31. Methylmalonyl-CoA mutase (MMM2), EC 5.4.99.2
   Succinyl CoA => R Methylmalonyl CoA  (cytosol)
   Genes: scpA

32. Methylmalonyl-CoA epimerase (MME), EC 5.1.99.1
   R Methylmalonyl CoA <=> S Methylmalonyl CoA  (cytosol)

33. Methylmalonyl-CoA decarboxylase (MMCD), EC 4.1.1.41, 4.1.1.9
   H + S Methylmalonyl CoA => CO2 + Propanoyl CoA  (cytosol)
   Genes: scpB

34. 3-(3-hydroxy-phenyl)propionate hydroxylase (3HPPPNH), EC 1.14.13.127
   3 3 hydroxy phenyl propionate + H + Nicotinamide adenine dinucleotide reduced + O2 => 3 2 3 Dihydroxyphenyl propanoate + H2O + NAD+  (cytosol)
   Genes: mhpA

35. 2,3-dihydroxypheylpropionate 1,2-dioxygenase (HPPPNDO), EC 1.13.11.16
   3 2 3 Dihydroxyphenyl propanoate + O2 => 2 Hydroxy 6 oxonona 2 4 diene 1 9 dioate  (cytosol)
   Genes: mhpB

36. 2-hydroxy-6-ketonona-2,4-dienedioic acid hydrolase (HKNDDH), EC 3.7.1.14
   H2O + 2 Hydroxy 6 oxonona 2 4 diene 1 9 dioate => 2 H + 2 Oxopent 4 enoate + Succinate  (cytosol)
   Genes: mhpC

37. Arabinose-5-phosphate isomerase (A5PISO), EC 5.3.1.13
   D Ribulose 5 phosphate <=> D Arabinose 5 phosphate  (cytosol)

38. Arbutin 6-phosphate glucohydrolase (AB6PGH), EC 3.2.1.86
   Arbutin 6 phosphate + H2O => D Glucose 6 phosphate + Hydroquinone  (cytosol)
   Genes: bglA

39. Phosphoglucomutase (PGMT), EC 5.4.2.2, 5.4.2.5, 5.4.2.8
   D Glucose 1 phosphate <=> D Glucose 6 phosphate  (cytosol)
   Genes: pgm or yqaB

40. Alpha,alpha-trehalose-phosphate synthase (UDP-forming) (TRE6PS), EC 2.4.1.15
   D Glucose 6 phosphate + UDPglucose => H + alpha alpha Trehalose 6 phosphate + UDP  (cytosol)
   Genes: otsA

41. Trehalose-6-phosphate hydrolase (TRE6PH), EC 3.2.1.122, 3.2.1.93
   H2O + alpha alpha Trehalose 6 phosphate => D Glucose 6 phosphate + D Glucose  (cytosol)
   Genes: treC

42. Trehalose-phosphatase (TRE6PP), EC 3.1.3.12
   H2O + alpha alpha Trehalose 6 phosphate => Phosphate + Trehalose  (cytosol)
   Genes: otsB

43. Alpha,alpha-trehalase (TREH), EC 3.2.1.28
   H2O + Trehalose => 2 D Glucose  (cytosol)
   Genes: treF

44. N-Acetylneuraminate lyase (ACNML), EC 4.1.3.3
   N Acetylneuraminate => N Acetyl D mannosamine + Pyruvate  (cytosol)
   Genes: nanA

45. N-acetylglucosamine-6-phosphate deacetylase (AGDC), EC 3.5.1.25
   N Acetyl D glucosamine 6 phosphate + H2O => Acetate + D Glucosamine 6 phosphate  (cytosol)
   Genes: nagA

46. Glucosamine-6-phosphate deaminase (G6PDA), EC 3.5.99.6
   D Glucosamine 6 phosphate + H2O => D Fructose 6 phosphate + Ammonium  (cytosol)
   Genes: nagB

47. Mannitol-1-phosphate 5-dehydrogenase (M1PD), EC 1.1.1.17
   D Mannitol 1 phosphate + NAD+ <=> D Fructose 6 phosphate + H + Nicotinamide adenine dinucleotide reduced  (cytosol)
   Genes: mtlD

48. Mannose-6-phosphate isomerase (MAN6PI), EC 5.3.1.8
   D Mannose 6 phosphate <=> D Fructose 6 phosphate  (cytosol)
   Genes: manA

49. Sorbitol-6-phosphate dehydrogenase (SBTPD), EC 1.1.1.140
   NAD+ + D Sorbitol 6 phosphate <=> D Fructose 6 phosphate + H + Nicotinamide adenine dinucleotide reduced  (cytosol)
   Genes: srlD

50. Alcohol dehydrogenase (glycerol) (ALCD19), EC 1.1.1.21, 1.1.1.72
   D Glyceraldehyde + H + Nicotinamide adenine dinucleotide reduced <=> Glycerol + NAD+  (cytosol)
   Genes: frmA

51. Glycerol dehydrogenase (GLYCDx), EC 1.1.1.6
   Glycerol + NAD+ => Dihydroxyacetone + H + Nicotinamide adenine dinucleotide reduced  (cytosol)
   Genes: gldA

52. Dihydroxyacetone phosphotransferase (DHAPT), EC 2.7.1.121
   Dihydroxyacetone + Phosphoenolpyruvate => Dihydroxyacetone phosphate + Pyruvate  (cytosol)
   Genes: dhaK and dhaL and dhaM and ptsH and ptsI

53. Glycerol kinase (GLYK), EC 2.7.1.30
   ATP + Glycerol => ADP + Glycerol 3 phosphate + H  (cytosol)
   Genes: glpK

54. Altronate hydrolase (ALTRH), EC 4.2.1.7
   D Altronate => 2 Dehydro 3 deoxy D gluconate + H2O  (cytosol)
   Genes: uxaA

55. 2-dehydro-3-deoxygluconokinase (DDGLK), EC 2.7.1.178, 2.7.1.45
   2 Dehydro 3 deoxy D gluconate + ATP => 2 Dehydro 3 deoxy D gluconate 6 phosphate + ADP + H  (cytosol)
   Genes: kdgK

56. L-arabinose isomerase (ARAI), EC 5.3.1.4, 5.3.1.5
   L Arabinose <=> L Ribulose  (cytosol)
   Genes: araA

57. L-ribulokinase (L-ribulose) (RBK_L1), EC 2.7.1.16
   ATP + L Ribulose => ADP + H + L Ribulose 5 phosphate  (cytosol)
   Genes: araB

58. L-ribulose-phosphate 4-epimerase (RBP4E), EC 5.1.3.4
   L Ribulose 5 phosphate <=> D Xylulose 5 phosphate  (cytosol)
   Genes: araD or sgbE or ulaF

59. Cinnamate dioxygenase (CINNDO), EC 1.14.12.19
   trans Cinnamate + H + Nicotinamide adenine dinucleotide reduced + O2 => cis 3 3 carboxyethenyl 3 5 cyclohexadiene 1 2 diol + NAD+  (cytosol)
   Genes: hcaE and hcaF and hcaC and hcaD

60. 2,3-dihydroxycinnamate dehydrogenase (DHCIND), EC 1.3.1.87
   cis 3 3 carboxyethenyl 3 5 cyclohexadiene 1 2 diol + NAD+ => 2 3 dihydroxicinnamic acid + H + Nicotinamide adenine dinucleotide reduced  (cytosol)
   Genes: hcaB

61. 2,5-diketo-D-gluconate reductase (DKGLCNR1)
   2 5 diketo D gluconate + H + Nicotinamide adenine dinucleotide phosphate reduced => 2 Dehydro L gulonate + NADP+  (cytosol)
   Genes: dkgB or dkgA

62. 2-dehydro-L-gulonate reductase (NADH) (2DGULRx)
   2 Dehydro L gulonate + H + Nicotinamide adenine dinucleotide reduced => L Idonate + NAD+  (cytosol)
   Genes: ghrB

63. L-idonate 5-dehydrogenase (IDOND), EC 1.1.1.264, 1.1.1.366
   5 Dehydro D gluconate + H + Nicotinamide adenine dinucleotide reduced <=> L Idonate + NAD+  (cytosol)
   Genes: idnD

64. 2-dehydro-L-gulonate reductase (NADPH) (2DGULRy)
   2 Dehydro L gulonate + H + Nicotinamide adenine dinucleotide phosphate reduced => L Idonate + NADP+  (cytosol)
   Genes: ghrB

65. 2,5-diketo-D-gluconate reductase (NADH) (DKGLCNR2x)
   2 5 diketo D gluconate + H + Nicotinamide adenine dinucleotide reduced => 5 Dehydro D gluconate + NAD+  (cytosol)
   Genes: ghrB

66. L-indonate 5-dehydrogenase (NADP) (IDOND2), EC 1.1.1.264
   5 Dehydro D gluconate + H + Nicotinamide adenine dinucleotide phosphate reduced => L Idonate + NADP+  (cytosol)
   Genes: idnD

67. 2,5-diketo-D-gluconate reductase (NADPH) (DKGLCNR2y), EC 1.1.1, 1.1.1.215
   2 5 diketo D gluconate + H + Nicotinamide adenine dinucleotide phosphate reduced => 5 Dehydro D gluconate + NADP+  (cytosol)
   Genes: ghrB

68. 2,3 dioxo-L-gulonate reductase (DOGULNR), EC 1.1.1.130
   2 3 Dioxo L gulonate + H + Nicotinamide adenine dinucleotide reduced => 3 Dehydro L gulonate + NAD+  (cytosol)
   Genes: yiaK

69. L-fucose isomerase (FCI), EC 5.3.1.3
   L Fucose <=> L fuculose  (cytosol)
   Genes: fucI

70. L-fuculokinase (FCLK), EC 2.7.1.51
   ATP + L fuculose => ADP + L Fuculose 1 phosphate + H  (cytosol)
   Genes: fucK

71. Beta-fructofuranosidase (FFSD), EC 3.2.1.26
   H2O + Sucrose 6 phosphate => D Fructose + D Glucose 6 phosphate  (cytosol)

72. XYLI2i
   D Fructose => D Glucose  (cytosol)
   Genes: xylA

73. Fructose-1-phosphate kinase (FRUK), EC 2.7.1.56
   ATP + D Fructose 1 phosphate => ADP + D Fructose 1 6 bisphosphate + H  (cytosol)
   Genes: fruK

74. Galactarate dehydratase (GALCTD), EC 4.2.1.42
   D Galactarate => 5 Dehydro 4 deoxy D glucarate + H2O  (cytosol)
   Genes: garD

75. 5-dehydro-4-deoxyglucarate aldolase (GLCRAL), EC 4.1.2.20
   5 Dehydro 4 deoxy D glucarate => 2 Hydroxy 3 oxopropanoate + Pyruvate  (cytosol)
   Genes: garL

76. Hydroxypyruvate isomerase (HPYRI), EC 5.3.1.22
   Hydroxypyruvate <=> 2 Hydroxy 3 oxopropanoate  (cytosol)
   Genes: hyi

77. Galactonate dehydratase (GALCTND), EC 4.2.1.140, 4.2.1.6
   D Galactonate => 2 Dehydro 3 deoxy D galactonate + H2O  (cytosol)
   Genes: b3692

78. 2-dehydro-3-deoxygalactonokinase (DDGALK), EC 2.7.1.178, 2.7.1.58
   2 Dehydro 3 deoxy D galactonate + ATP => 2 Dehydro 3 deoxy D galactonate 6 phosphate + ADP + H  (cytosol)
   Genes: dgoK

79. A-galactosidase (melibiose) (GALS3), EC 3.2.1.22
   H2O + Melibiose => D Galactose + D Glucose  (cytosol)
   Genes: melA

80. Galactokinase (GALKr), EC 2.7.1.6
   ATP + D Galactose <=> ADP + alpha D Galactose 1 phosphate + H  (cytosol)
   Genes: galK or wcaK

81. UDPglucose--hexose-1-phosphate uridylyltransferase (UGLT), EC 2.7.7.12
   alpha D Galactose 1 phosphate + UDPglucose <=> D Glucose 1 phosphate + UDPgalactose  (cytosol)
   Genes: galT

82. GALU
   D Glucose 1 phosphate + H + UTP <=> Diphosphate + UDPglucose  (cytosol)
   Genes: galU

83. UDPglucose 4-epimerase (UDPG4E), EC 5.1.3.2
   UDPglucose <=> UDPgalactose  (cytosol)
   Genes: galE

84. Maltodextrin phosphorylase (maltopentaose) (MLTP1), EC 2.4.1.1
   Maltopentaose + Phosphate <=> D Glucose 1 phosphate + Maltotetraose  (cytosol)
   Genes: malP

85. Maltodextrin phosphorylase (maltohexaose) (MLTP2), EC 2.4.1.1
   Maltohexaose + Phosphate <=> D Glucose 1 phosphate + Maltopentaose  (cytosol)
   Genes: malP

86. Maltodextrin phosphorylase (maltoheptaose) (MLTP3), EC 2.4.1.1
   Maltoheptaose + Phosphate <=> D Glucose 1 phosphate + Maltohexaose  (cytosol)
   Genes: malP

87. Amylomaltase (maltohexaose) (AMALT4), EC 2.4.1.25
   Maltose + Maltohexaose => D Glucose + Maltoheptaose  (cytosol)
   Genes: malQ

88. Maltodextrin glucosidase (maltoheptaose) (MLTG5), EC 3.2.1.20
   H2O + Maltoheptaose => D Glucose + Maltohexaose  (cytosol)
   Genes: malZ

89. Maltodextrin glucosidase (maltohexaose) (MLTG4), EC 3.2.1.20
   H2O + Maltohexaose => D Glucose + Maltopentaose  (cytosol)
   Genes: malZ

90. Amylomaltase (maltopentaose) (AMALT3), EC 2.4.1.25
   Maltose + Maltopentaose => D Glucose + Maltohexaose  (cytosol)
   Genes: malQ

91. Maltodextrin glucosidase (maltopentaose) (MLTG3), EC 3.2.1.20, 3.2.1.74
   H2O + Maltopentaose => D Glucose + Maltotetraose  (cytosol)
   Genes: malZ

92. Amylomaltase (maltotetraose) (AMALT2), EC 2.4.1.25
   Maltose + Maltotetraose => D Glucose + Maltopentaose  (cytosol)
   Genes: malQ

93. Maltodextrin glucosidase (maltotetraose) (MLTG2)
   H2O + Maltotetraose => D Glucose + Maltotriose  (cytosol)
   Genes: malZ

94. Amylomaltase (maltotriose) (AMALT1), EC 2.4.1.25
   Maltose + Maltotriose => D Glucose + Maltotetraose  (cytosol)
   Genes: malQ

95. Maltodextrin glucosidase (maltotriose) (MLTG1), EC 3.2.1.20
   H2O + Maltotriose => D Glucose + Maltose  (cytosol)
   Genes: malZ

96. Glucarate dehydratase (GLCRD), EC 4.2.1.40
   D Glucarate => 5 Dehydro 4 deoxy D glucarate + H2O  (cytosol)
   Genes: gudD or gudX

97. Galactitol-1-phosphate dehydrogenase (GLTPD), EC 1.1.1.251, 1.1.1.
   Galactitol 1 phosphate + NAD+ <=> H + Nicotinamide adenine dinucleotide reduced + D Tagatose 6 phosphate  (cytosol)
   Genes: gatD

98. Phosphofructokinase (PFK_2), EC 2.7.1.11, 2.7.1.144, 2.7.1.56
   ATP + D Tagatose 6 phosphate => ADP + H + D Tagatose 1 6 biphosphate  (cytosol)
   Genes: pfkB or fruK or (kbaZ and kbaY)

99. Glucuronate isomerase (D-glucuronate) (GUI1), EC 5.3.1.12
   D Glucuronate <=> D Fructuronate  (cytosol)
   Genes: uxaC

100. Mannonate oxidoreductase (MANAO), EC 1.1.1.57
   D Mannonate + NAD+ <=> D Fructuronate + H + Nicotinamide adenine dinucleotide reduced  (cytosol)
   Genes: uxuB

101. Glucuronate isomerase (D-galacturonate) (GUI2), EC 5.3.1.12
   D Galacturonate <=> D Tagaturonate  (cytosol)
   Genes: uxaC

102. Tagaturonate reductase (TAGURr), EC 1.1.1.58
   D Altronate + NAD+ <=> H + Nicotinamide adenine dinucleotide reduced + D Tagaturonate  (cytosol)
   Genes: uxaB

103. Hydroxypyruvate reductase (NADH) (HPYRRx), EC 1.1.1.26, 1.1.1.29, 1.1.1.81
   H + Hydroxypyruvate + Nicotinamide adenine dinucleotide reduced => R Glycerate + NAD+  (cytosol)
   Genes: ghrA or ghrB

104. Hydroxypyruvate reductase (NADPH) (HPYRRy), EC 1.1.1, 1.1.1.79, 1.1.1.81
   H + Hydroxypyruvate + Nicotinamide adenine dinucleotide phosphate reduced => R Glycerate + NADP+  (cytosol)
   Genes: ghrA or ghrB

105. 3-keto-L-gulonate 6-phosphate decarboxylase (KG6PDC), EC 4.1.1.85
   3 keto L gulonate 6 phosphate + H => CO2 + L Xylulose 5 phosphate  (cytosol)
   Genes: ulaD or sgbH

106. L-xylulose 5-phosphate 3-epimerase (X5PL3E), EC 5.-.-.-, 5.1.3.22
   L Xylulose 5 phosphate => L Ribulose 5 phosphate  (cytosol)
   Genes: ulaE

107. B-galactosidase (LACZ), EC 3.2.1.108, 3.2.1.23
   H2O + Lactose => D Galactose + D Glucose  (cytosol)
   Genes: lacZ or bglX

108. D-mannonate hydrolyase (MNNH), EC 4.2.1.8
   D Mannonate => 2 Dehydro 3 deoxy D gluconate + H2O  (cytosol)
   Genes: uxuA

109. 2-Oxobutanoate formate lyase (OBTFL), EC 2.3.1, 2.3.1.54
   2 Oxobutanoate + CoA => Formate + Propanoyl CoA  (cytosol)
   Genes: tdcE or (pflA and pflB)

110. Phenethylamine oxidase (PEAMNO), EC 1.4.3.21, 1.4.3.22, 1.4.3.4
   H2O + O2 + Phenethylamine => Hydrogen peroxide + Ammonium + Phenylacetaldehyde  (cytosol)
   Genes: tynA

111. ALDD19x
   H2O + NAD+ + Phenylacetaldehyde => 2 H + Nicotinamide adenine dinucleotide reduced + Phenylacetic acid  (cytosol)
   Genes: feaB

112. Phenylacetate-CoA ligase (PACCOAL), EC 6.2.1.30
   ATP + CoA + Phenylacetic acid => AMP + Phenylacetyl CoA + Diphosphate  (cytosol)
   Genes: paaK

113. Phosphoglycolate phosphatase (PGLYCP), EC 3.1.3.18
   2 Phosphoglycolate + H2O => Glycolate + Phosphate  (cytosol)
   Genes: gph

114. Glycolate oxidase (GLYCTO2)
   Glycolate + Ubiquinone 8 => Glyoxylate + Ubiquinol 8  (cytosol)
   Genes: b2978 and glcD

115. Glycolate oxidase (GLYCTO3)
   Glycolate + Menaquinone 8 => Glyoxylate + Menaquinol 8  (cytosol)
   Genes: b2978 and glcD

116. Glycolate oxidase (GLYCTO4)
   2 Demethylmenaquinone 8 + Glycolate => 2 Demethylmenaquinol 8 + Glyoxylate  (cytosol)
   Genes: b2978 and glcD

117. Phosphomannomutase (PMANM), EC 5.4.2.8
   D Mannose 1 phosphate <=> D Mannose 6 phosphate  (cytosol)
   Genes: cpsG

118. Phosphopentomutase (PPM), EC 5.4.2, 5.4.2.2, 5.4.2.7
   alpha D Ribose 1 phosphate <=> alpha D Ribose 5 phosphate  (cytosol)
   Genes: deoB or yhfW

119. Phosphopentomutase 2 (deoxyribose) (PPM2), EC 5.4.2.7
   2 Deoxy D ribose 1 phosphate <=> 2 Deoxy D ribose 5 phosphate  (cytosol)
   Genes: deoB

120. Deoxyribose-phosphate aldolase (DRPA), EC 4.1.2.4
   2 Deoxy D ribose 5 phosphate => Acetaldehyde + Glyceraldehyde 3 phosphate  (cytosol)
   Genes: deoC

121. Phenylpropanoate Dioxygenase (PPPNDO), EC 1.14.12.19
   H + Nicotinamide adenine dinucleotide reduced + O2 + Phenylpropanoate => cis 3 3 carboxyethyl 3 5 cyclohexadiene 1 2 diol + NAD+  (cytosol)
   Genes: hcaE and hcaF and hcaC and hcaD

122. 2,3-dihydroxyphenylpropionate dehydrogenase (DHPPD), EC 1.3.1.87
   cis 3 3 carboxyethyl 3 5 cyclohexadiene 1 2 diol + NAD+ => 3 2 3 Dihydroxyphenyl propanoate + H + Nicotinamide adenine dinucleotide reduced  (cytosol)
   Genes: hcaB

123. Ribokinase (RBK), EC 2.7.1.15
   ATP + D Ribose => ADP + H + alpha D Ribose 5 phosphate  (cytosol)
   Genes: rbsK

124. L-rhamnose isomerase (RMI), EC 5.3.1.14
   L Rhamnose <=> L Rhamnulose  (cytosol)
   Genes: rhaA

125. Rhamnulokinase (RMK), EC 2.7.1.5
   ATP + L Rhamnulose => ADP + H + L Rhamnulose 1 phosphate  (cytosol)
   Genes: rhaB

126. L(+)-tartrate dehydratase (TARTD), EC 4.2.1.32
   L tartrate => H2O + Oxaloacetate  (cytosol)
   Genes: ttdA and ttdB

127. Taurine dioxygenase (TAUDO), EC 1.14.11.17
   2 Oxoglutarate + O2 + Taurine => Aminoacetaldehyde + CO2 + H + Sulfite + Succinate  (cytosol)
   Genes: tauD

128. Alpha,alpha-trehalase (TREHe), EC 3.2.1.28
   H2O + Trehalose => 2 D Glucose  (extracellular space)
   Genes: treA

129. Xylose isomerase (XYLI1), EC 5.3.1.5
   D Xylose <=> D Xylulose  (cytosol)
   Genes: xylA

130. Xylulokinase (XYLK), EC 2.7.1.17
   ATP + D Xylulose => ADP + H + D Xylulose 5 phosphate  (cytosol)
   Genes: xylB

Genes: ghrB, mhpA, idnO, bglA, atoD, atoA, mhpF, prpE, nanA, nagA, frmA, feaB, puuC, uxaA, malQ, araA, hcaE, hcaF, hcaC, hcaD, dgoK, kdgK, b3692, dhaK, dhaL, dhaM, ptsH, ptsI, hcaB, mhpB, dkgB, dkgA, yiaK, deoC, fadB, fadE, fucI, fucK, fucA, ygbL, fruK, gpsA, nagB, garD, galK, wcaK, melA, galU, garL, gudD, gudX, gatD, gldA, b2978, glcD, glpK, idnK, gntK, uxaC, mhpC, mhpE, hyi, ghrA, idnD, ulaD, sgbH, lacZ, bglX, aldA, aldB, adhE, fucO, mtlD, manA, uxuB, prpD, prpB, prpC, acnA, acnB, malZ, malP, scpB, scpA, uxuA, tdcE, pflA, pflB, mhpD, paaK, tynA, pfkB, kbaZ, kbaY, gph, pgm, yqaB, cpsG, tdcD, scpC, deoB, yhfW, pta, rbsK, araB, araD, sgbE, ulaF, rhaA, rhaB, rhaD, srlD, uxaB, ttdA, ttdB, tauD, gatZ, gatY, treC, otsB, otsA, treF, treA, galE, galT, ulaE, xylA, xylB